NAD and NADP cofactor biosynthesis global in Francisella tularensis subsp. novicida U112
Subsystem of Francisella_tularensis_subsp._novicida_U112_SEED_model (yw595/SEED), a genome-scale metabolic model of Francisella tularensis subsp. novicida U112. It holds 7 reactions and 6 genes.

reaction | equation | compartment | EC | gene rule | PMID
rxn00775: ADPribose ribophosphohydrolase | H2O + ADPribose -> AMP + ribose-5-phosphate | cytosol | 3.6.1.13 | peg.477 | -
rxn00105: ATP:nicotinamide-nucleotide adenylyltransferase | ATP + Nicotinamide ribonucleotide <-> NAD + PPi | cytosol | 2.7.7.18 | peg.477 | -
rxn00338: L-aspartate oxidase | O2 + L-Aspartate -> H2O2 + H+ + Iminoaspartate | cytosol | 1.4.3.16 | peg.686 | -
rxn02988: quinolinate synthase | Glycerone-phosphate + Iminoaspartate -> 2 H2O + Phosphate + H+ + Quinolinate | cytosol | 2.5.1.72 | peg.684 | -
rxn02402: Nicotinate-nucleotide:pyrophosphate phosphoribosyltransferase | 2 H+ + PRPP + Quinolinate -> CO2 + PPi + Nicotinate ribonucleotide | cytosol | 2.4.2.19 | peg.685 | -
rxn00077: ATP:NAD+ 2'-phosphotransferase | ATP + NAD <-> NADP + ADP | cytosol | 2.7.1.23 | peg.1375 | -
rxn00941: Nicotinamide-nucleotide:pyrophosphate | PPi + Nicotinamide ribonucleotide <-> H+ + PRPP + Nicotinamide | cytosol | 2.4.2.12 | peg.1416 | -